Pyrimidine synthesis in Phocaeicola massiliensis
Subsystem of Bacteroides_massiliensis_B846dnLKV334 (opencobra/cobratoolbox), a genome-scale metabolic model of Phocaeicola massiliensis. It holds 24 reactions and 17 genes.

1. Carbamoyl-Phosphate Synthase (Glutamine-Hydrolysing), EC 6.3.5.5
   2 ATP + L-glutamine + Water + Bicarbonate → 2 ADP + Carbamoyl phosphate + L-glutamate(1-) + 2 proton + hydrogenphosphate  (cytosol)
   Genes: 1121098.3.peg.2415 or 1121098.3.peg.709 or 1121098.3.peg.710

2. aspartate carbamoyltransferase, EC 2.1.3.2
   L-aspartate(1-) + Carbamoyl phosphate → N-Carbamoyl-L-aspartate + proton + hydrogenphosphate  (cytosol)
   Genes: 1121098.3.peg.1383

3. Dihydroorotase, EC 3.5.2.3
   (S)-dihydroorotate + Water ⇌ N-Carbamoyl-L-aspartate + proton  (cytosol)
   Genes: 1121098.3.peg.419

4. CTP Synthase (Glutamine), EC 6.3.4.2
   ATP + L-glutamine + Water + UTP → ADP + CTP + L-glutamate(1-) + 2 proton + hydrogenphosphate  (cytosol)
   Genes: 1121098.3.peg.1399

5. dihydoorotic acid dehydrogenase (quinone8)
   (S)-dihydroorotate + Ubiquinone-8 → Orotate + Ubiquinol-8  (cytosol)
   Genes: 1121098.3.peg.1358 or 1121098.3.peg.1359

6. Orotidine-5-phosphate pyrophosphate phosphoribosyltransferase
   Orotate + 5-Phospho-alpha-D-ribose 1-diphosphate → Orotidine 5-phosphate + Diphosphate  (cytosol)
   Genes: 1121098.3.peg.3330

7. Orotidine-5-Phosphate Decarboxylase, EC 4.1.1.23
   proton + Orotidine 5-phosphate → carbon dioxide + UMP  (cytosol)
   Genes: 1121098.3.peg.243

8. dihydroorotic acid (menaquinone-8)
   (S)-dihydroorotate + Menaquinone 8 → Menaquinol 8 + Orotate  (cytosol)
   Genes: 1121098.3.peg.1358 or 1121098.3.peg.1359

9. thymidine kinase GTPThymidine
   GTP + Thymidine → dTMP + GDP + proton  (cytosol)

10. Uridine Kinase (ATP:Uridine), EC 2.7.1.213, 2.7.1.48
   ATP + Uridine → ADP + proton + UMP  (cytosol)
   Genes: g.29559.CDS.2176 or g.29559.CDS.3281

11. cytidine kinase (dCTP:Cytidine)
   Cytidine + dCTP → CMP + dCDP + proton  (cytosol)
   Genes: g.29559.CDS.2176

12. cytidine kinase (dUTP:Cytidine)
   Cytidine + dUTP → CMP + dUDP + proton  (cytosol)
   Genes: g.29559.CDS.2176

13. cytidine kinase (dATP:Cytidine)
   Cytidine + dATP → CMP + dADP + proton  (cytosol)
   Genes: g.29559.CDS.2176

14. cytidine kinase (dGTP:Cytidine)
   Cytidine + dGTP → CMP + dGDP + proton  (cytosol)
   Genes: g.29559.CDS.2176

15. cytidine kinase (dTTP:Cytidine)
   Cytidine + dTTP → CMP + dTDP + proton  (cytosol)
   Genes: g.29559.CDS.2176

16. uridine kinase (GTP:Uridine), EC 2.7.1.48
   GTP + Uridine → GDP + proton + UMP  (cytosol)
   Genes: g.29559.CDS.2176 or g.29559.CDS.3281

17. Urik3, EC 2.7.1.48
   ITP(3-) + Uridine → proton + IDP(3-) + UMP  (cytosol)
   Genes: g.29559.CDS.2176 or g.29559.CDS.3281

18. uridine kinase (UTP:Uridine)
   Uridine + UTP → proton + UDP + UMP  (cytosol)
   Genes: g.29559.CDS.2176

19. uridine kinase (dCTP:Uridine)
   dCTP + Uridine → dCDP + proton + UMP  (cytosol)
   Genes: g.29559.CDS.2176

20. uridine kinase (dUTP:Uridine)
   dUTP + Uridine → dUDP + proton + UMP  (cytosol)
   Genes: g.29559.CDS.2176

21. uridine kinase (dATP:Uridine)
   dATP + Uridine → dADP + proton + UMP  (cytosol)
   Genes: g.29559.CDS.2176

22. uridine kinase (dGTP:Uridine)
   dGTP + Uridine → dGDP + proton + UMP  (cytosol)
   Genes: g.29559.CDS.2176

23. uridine kinase (dTTP:Uridine)
   dTTP + Uridine → dTDP + proton + UMP  (cytosol)
   Genes: g.29559.CDS.2176

24. yUMP synthetase
   alpha-D-Ribose 5-phosphate + uracil ⇌ Water + Pseudouridine 5-phosphate  (cytosol)
   Genes: (g.29559.CDS.301 and g.29559.CDS.3098) or (unknown gene and g.29559.CDS.2842 and unknown genes and g.29559.CDS.1487 and g.29559.CDS.3792)